Lactobacillus agilis strain UMNLA2 (Tjmoutinho/Lactobacillus): Phenylalanine, tyrosine and tryptophan biosynthesis
Organism: Ligilactobacillus agilis
5 reactions and 4 genes.
The model file names no subsystems; reactions are grouped by the subsystem or pathway that their identifiers have in BiGG, VMH, KEGG or MetaCyc, so a group may be only a fragment of its pathway.

1. ATP:shikimate 3-phosphotransferase (rxn01739_c), EC 2.7.1.71
   ATP + Shikimate <=> ADP + H+ + 3-phosphoshikimate  (cytosol)
   Genes: 1601_._11_._peg_._1761

2. 5-O-(1-Carboxyvinyl)-3-phosphoshikimate phosphate-lyase (chorismate-forming) (rxn01255_c), EC 4.2.3.5
   5-O--1-Carboxyvinyl-3-phosphoshikimate => Phosphate + Chorismate  (cytosol)
   Genes: 1601_._11_._peg_._1756

3. L-arogenate:2-oxoglutarate aminotransferase (rxn01270_c), EC 2.6.1.57, 2.6.1.78
   Oxaloacetate + Pretyrosine <=> L-Aspartate + Prephenate  (cytosol)
   Genes: 1601_._11_._peg_._448

4. Prephenate:NAD+ oxidoreductase(decarboxylating) (rxn01268_c), EC 1.3.1.12
   NAD + Prephenate => NADH + CO2 + p-hydroxyphenylpyruvate  (cytosol)
   Genes: 1601_._11_._peg_._1760

5. Prephenate:NADP+ oxidoreductase(decarboxylating) (rxn01269_c), EC 1.3.1.13
   NADP + Prephenate => NADPH + CO2 + p-hydroxyphenylpyruvate  (cytosol)
   Genes: 1601_._11_._peg_._1760